One subsystem of iCTH665 (maranasgroup/iCTH669), a genome-scale metabolic model of an organism or community that the file does not name: 5 reactions and 2 genes.
The model file names no subsystems; reactions are grouped by the subsystem or pathway that their identifiers have in BiGG, VMH, KEGG or MetaCyc, so a group may be only a fragment of its pathway.

1. Aldehyde dehydrogenase isobutyl alcohol NAD, EC 1.1.1.1, 1.2.1.57
   2 methylpropanal c + H plus c + NADH_c -> Isobutyl alcohol c + NAD_c  (cytosol)
   Genes: GenBank_iron__containing_alcohol_dehydrogenase_Clo1313_1798

2. Aldehyde dehydrogenase isobutyl alcohol NADP, EC 1.1.1.1, 1.2.1.57
   2 methylpropanal c + H plus c + NADPH_c -> Isobutyl alcohol c + NADP_c  (cytosol)
   Genes: GenBank_iron__containing_alcohol_dehydrogenase_Clo1313_1798

3. Isobutyryl-coA reductase (NADH), EC 4.1.1.72
   3MOP_c + H plus c -> 2 Methylbutanal c + CO2_c  (cytosol)

4. Aldehyde dehydrogenase 2 methylbutanol NAD, EC 1.1.1.1, 1.1.1.2
   2 Methylbutanal c + H plus c + NADH_c -> 2 methyl 1 butanol c + NAD_c  (cytosol)
   Genes: GenBank_hypothetical_protein_Clo1313_1805

5. 4 Methyl 2 oxopentanoate decarboxylase, EC 4.1.1.1
   4MOP_c + H plus c -> 3 Methylbutanal c + CO2_c  (cytosol)

Subsystem: Complex Alcohol Metabolism